Cardiolipin Biosynthesis CL(20:5(5Z,8Z,11Z,14Z,17Z)/22:6(4Z,7Z,10Z,13Z,16Z,19Z)/22:5(4Z,7Z,10Z,13Z,16Z)/18:0) (SMP0344225)

Organism: Mus musculus
Category: Metabolite Pathway / Metabolic

Description:
Cardiolipin (CL) is an important component of the inner mitochondrial membrane where it constitutes about 20% of the total lipid composition. It is essential for the optimal function of numerous enzymes that are involved in mitochondrial energy metabolism (Wikipedia). Cardiolipin biosynthesis occurs mainly in the mitochondria, but there also exists an alternative synthesis route for CDP-diacylglycerol that takes place in the endoplasmic reticulum. This second route may supplement this pathway. All membrane-localized enzymes are coloured dark green in the image. First, dihydroxyacetone phosphate (or glycerone phosphate) from glycolysis is used by the cytosolic enzyme glycerol-3-phosphate dehydrogenase [NAD(+)] to synthesize sn-glycerol 3-phosphate. Second, the mitochondrial outer membrane enzyme glycerol-3-phosphate acyltransferase esterifies an acyl-group to the sn-1 position of sn-glycerol 3-phosphate to form 1-acyl-sn-glycerol 3-phosphate (lysophosphatidic acid or LPA). Third, the enzyme 1-acyl-sn-glycerol-3-phosphate acyltransferase converts LPA into phosphatidic acid (PA or 1,2-diacyl-sn-glycerol 3-phosphate) by esterifying an acyl-group to the sn-2 position of the glycerol backbone. PA is then transferred to the inner mitochondrial membrane to continue cardiolipin synthesis. Fourth, magnesium-dependent phosphatidate cytidylyltransferase catalyzes the conversion of PA into CDP-diacylglycerol. Fifth, CDP-diacylglycerol--glycerol-3-phosphate 3-phosphatidyltransferase synthesizes phosphatidylglycerophosphate (PGP). Sixth, phosphatidylglycerophosphatase and protein-tyrosine phosphatase dephosphorylates PGP to form phosphatidylglycerol (PG). Last, cardiolipin synthase catalyzes the synthesis of cardiolipin by transferring a phosphatidyl group from a second CDP-diacylglycerol to PG. It requires a divalent metal cation cofactor.

Proteins:
Glycerol-3-phosphate dehydrogenase [NAD(+)], cytoplasmic (Gpd1, P13707); Glycerol-3-phosphate dehydrogenase [NAD(+)], cytoplasmic (Gpd1, Q5DTS5); 1-Acyl-sn-glycerol-3-phosphate acyltransferase epsilon (Agpat5, Q9D1E8); 1-acyl-sn-glycerol-3-phosphate acyltransferase epsilon (Agpat5, Q8CGN6); Phosphatidate cytidylyltransferase 2 (Cds2, Q99L43); Phosphatidate cytidylyltransferase 2 (Cds2, Q6NSU1); CDP-diacylglycerol--glycerol-3-phosphate 3-phosphatidyltransferase, mitochondrial (Pgs1, Q8BHF7); CDP-diacylglycerol--glycerol-3-phosphate 3-phosphatidyltransferase, mitochondrial (Pgs1, Q8R4R7); Phosphatidylglycerophosphatase and protein-tyrosine phosphatase 1 (Ptpmt1, Q66GT5); Phosphatidylglycerophosphatase and protein-tyrosine phosphatase 1 (Ptpmt1, Q9D622); Glycerol-3-phosphate acyltransferase; Cardiolipin synthase

Genes in the diagram:
Gpam, Crls1

Metabolites:
CDP-DG(22:5(4Z,7Z,10Z,13Z,16Z)/18:0); Coenzyme A; Cytidine monophosphate; Cytidine triphosphate; Dihydroxyacetone phosphate; Docosahexaenoyl-CoA; Eicosapentaenoyl-CoA; Glycerol 3-phosphate; Hydrogen Ion; LysoPA(20:5(5Z,8Z,11Z,14Z,17Z)/0:0); NAD; NADH; PA(20:5(5Z,8Z,11Z,14Z,17Z)/22:6(4Z,7Z,10Z,13Z,16Z,19Z)); PG(16:0/16:0); Phosphate; Pyrophosphate; Water

Reactions among these elements:
1. Dihydroxyacetone phosphate + NADH => Glycerol 3-phosphate + NAD; enzyme: Glycerol-3-phosphate dehydrogenase [NAD(+)], cytoplasmic (Gpd1)
2. Eicosapentaenoyl-CoA + Glycerol 3-phosphate => Coenzyme A + LysoPA(20:5(5Z,8Z,11Z,14Z,17Z)/0:0); enzyme: Glycerol-3-phosphate acyltransferase (Gpam)
3. LysoPA(20:5(5Z,8Z,11Z,14Z,17Z)/0:0) + Docosahexaenoyl-CoA => Coenzyme A + PA(20:5(5Z,8Z,11Z,14Z,17Z)/22:6(4Z,7Z,10Z,13Z,16Z,19Z)); enzyme: 1-Acyl-sn-glycerol-3-phosphate acyltransferase epsilon

References:
PMID 3027100, PMID 3755721, PMID 3015943, PMID 1721057, PMID 16682971, PMID 16141072